# Metabolic pathways - Sporosarcina ureilytica (part 6 of 6)
KEGG pathway surl01100
Organism: Sporosarcina ureilytica (Prokaryotes > Bacteria > Bacilli > Sporosarcina)
Genes are placed on KEGG's reference pathway by orthology. The organism may not use every step.

## Further reactions
- Thiamine <=> 5-(2-Hydroxyethyl)-4-methylthiazole + 4-Amino-5-hydroxymethyl-2-methylpyrimidine. Thiamine + H2O <=> 4-Amino-5-hydroxymethyl-2-methylpyrimidine + 5-(2-Hydroxyethyl)-4-methylthiazole + H+ (R02133, EC 3.5.99.2). Catalysed by thiaminase (transcriptional activator TenA): BI350_05495.
- 4-Amino-5-aminomethyl-2-methylpyrimidine <=> 4-Amino-5-hydroxymethyl-2-methylpyrimidine. 4-Amino-5-aminomethyl-2-methylpyrimidine + H2O <=> 4-Amino-5-hydroxymethyl-2-methylpyrimidine + Ammonia (R09993, EC 3.5.99.2). Catalysed by thiaminase (transcriptional activator TenA): BI350_05495.
- Thymine <=> Thymidine. Thymidine + Orthophosphate <=> Thymine + 2-Deoxy-D-ribose 1-phosphate (R01570, EC 2.4.2.2). Catalysed by pyrimidine-nucleoside phosphorylase: deoA.
- Thymidine <=> dTMP. ATP + Thymidine <=> ADP + dTMP (R01567, EC 2.7.1.21). Catalysed by thymidine kinase: BI350_15675.
- dTTP <=> dTMP. dTTP + H2O <=> dTMP + Diphosphate (R11323, EC 3.6.1.-). Catalysed by nucleoside triphosphate pyrophosphatase: BI350_08700.
- 7,8-Diaminononanoate <=> 8-Amino-7-(carboxyamino)nonanoate. 7,8-Diaminononanoate + CO2 <=> 8-Amino-7-(carboxyamino)nonanoate (R12933, EC 6.3.3.3). Catalysed by dethiobiotin synthetase: BI350_00130.
- 3-Hydroxypimeloyl-CoA <=> 3-Oxopimeloyl-CoA. 3-Hydroxypimeloyl-CoA + NAD+ <=> 3-Oxopimeloyl-CoA + NADH + H+ (R05305, EC 1.1.1.35). Catalysed by 3-hydroxyacyl-CoA dehydrogenase: BI350_04790.
- 3-Oxopimeloyl-CoA <=> Glutaryl-CoA. 3-Oxopimeloyl-CoA + CoA <=> Glutaryl-CoA + Acetyl-CoA (R05586, EC 2.3.1.16). Catalysed by acetyl-CoA acyltransferase: BI350_04795, BI350_06110.
- Biotin <=> Biotinyl-5'-AMP. ATP + Biotin <=> Diphosphate + Biotinyl-5'-AMP (R01074, EC 6.3.4.15). Catalysed by BirA family transcriptional regulator, biotin operon repressor / biotin---[acetyl-CoA-carboxylase] ligase: BI350_11220.
- Biotinyl-5'-AMP <=> Holo-[carboxylase]. Biotinyl-5'-AMP + Apo-[carboxylase] <=> AMP + Holo-[carboxylase] (R05145, EC 6.3.4.15). Catalysed by BirA family transcriptional regulator, biotin operon repressor / biotin---[acetyl-CoA-carboxylase] ligase: BI350_11220.
- Allantoate <=> (S)-Ureidoglycine. Allantoate + H2O <=> (S)-Ureidoglycine + Ammonia + CO2 (R02423, EC 3.5.3.9). Catalysed by allantoate deiminase: BI350_01890.
- Urea <=> HCO3-. Urea + 2 H2O <=> HCO3- + 2 Ammonia (R13420, EC 3.5.1.5). Catalysed by urease subunit beta: BI350_07020; urease subunit gamma: BI350_07015.
- HCO3- <=> CO2. HCO3- + H+ <=> CO2 + H2O (R10092, EC 4.2.1.1). Catalysed by carbonic anhydrase: BI350_03970; carbonic anhydrase: BI350_03615; carbonic anhydrase: BI350_05395.
- Tetrahydrobiopterin <=> 7,8-Dihydrobiopterin. Tetrahydrobiopterin + NADP+ <=> 7,8-Dihydrobiopterin + NADPH + H+ (R11765, EC 1.5.1.3). Catalysed by dihydrofolate reductase: BI350_09170.
- Reduced FMN <=> FMN. Reduced FMN + NADP+ <=> FMN + NADPH + H+ (R05706, EC 1.5.1.38). Catalysed by FMN reductase (NADPH): BI350_02625.
- 5-Oxoproline <=> L-Glutamate. ATP + 5-Oxoproline + 2 H2O <=> ADP + Orthophosphate + L-Glutamate (R00251, EC 3.5.2.9). Catalysed by 5-oxoprolinase (ATP-hydrolysing) subunit A: BI350_05900, BI350_07425.
- Propanoate <=> Propanoyl-CoA. ATP + Propanoate + CoA <=> ADP + Orthophosphate + Propanoyl-CoA (R00920, EC 6.2.1.13). Catalysed by acetate---CoA ligase (ADP-forming): BI350_07690.
- Propanoate <=> Propanoyl-CoA. ATP + Propanoate + CoA <=> AMP + Diphosphate + Propanoyl-CoA (R00925, EC 6.2.1.1). Catalysed by acetyl-CoA synthetase: BI350_06390, BI350_06455.
- Propanoate <=> Propanoyl phosphate. ATP + Propanoate <=> ADP + Propanoyl phosphate (R01353, EC 2.7.2.1). Catalysed by acetate kinase: BI350_06490.
- D-Tagatose 6-phosphate <=> D-Tagatose 1,6-bisphosphate. D-Tagatose 6-phosphate + ATP <=> D-Tagatose 1,6-bisphosphate + ADP (R03236, EC 2.7.1.11). Catalysed by 6-phosphofructokinase 1: BI350_06550.
- D-Tagatose 6-phosphate <=> D-Tagatose 1,6-bisphosphate. CTP + D-Tagatose 6-phosphate <=> CDP + D-Tagatose 1,6-bisphosphate (R03237, EC 2.7.1.11). Catalysed by 6-phosphofructokinase 1: BI350_06550.
- D-Tagatose 6-phosphate <=> D-Tagatose 1,6-bisphosphate. UTP + D-Tagatose 6-phosphate <=> UDP + D-Tagatose 1,6-bisphosphate (R03238, EC 2.7.1.11). Catalysed by 6-phosphofructokinase 1: BI350_06550.
- D-Tagatose 6-phosphate <=> D-Tagatose 1,6-bisphosphate. ITP + D-Tagatose 6-phosphate <=> IDP + D-Tagatose 1,6-bisphosphate (R03239, EC 2.7.1.11). Catalysed by 6-phosphofructokinase 1: BI350_06550.
- myo-Inositol 4-phosphate <=> myo-Inositol. myo-Inositol 4-phosphate + H2O <=> myo-Inositol + Orthophosphate (R01186, EC 3.1.3.25). Catalysed by myo-inositol-1(or 4)-monophosphatase: BI350_13155, BI350_14435.
- 4-Aminobutyraldehyde <=> 4-Aminobutanoate. 4-Aminobutyraldehyde + NADP+ + H2O <=> 4-Aminobutanoate + NADPH + H+ (R01986, EC 1.2.1.3). Catalysed by aldehyde dehydrogenase (NAD+): BI350_08265, BI350_13365, BI350_14150, BI350_14830.
- 4-Aminobutyraldehyde <=> 4-Aminobutanoate. 4-Aminobutyraldehyde + NAD+ + H2O <=> 4-Aminobutanoate + NADH + H+ (R02549, EC 1.2.1.3). Catalysed by aldehyde dehydrogenase (NAD+): BI350_08265, BI350_13365, BI350_14150, BI350_14830.
- 5-Hydroxy-N-formylkynurenine <=> 5-Hydroxykynurenine. 5-Hydroxy-N-formylkynurenine + H2O <=> 5-Hydroxykynurenine + Formate (R04911, EC 3.5.1.9). Catalysed by arylformamidase: BI350_00490, BI350_01710.
- N-Methylhydantoin <=> N-Carbamoylsarcosine. ATP + N-Methylhydantoin + 2 H2O <=> ADP + Orthophosphate + N-Carbamoylsarcosine (R03187, EC 3.5.2.14). Catalysed by N-methylhydantoinase A: BI350_14785; N-methylhydantoinase B: BI350_14780.
- L-Glutamate 5-semialdehyde <=> L-Glutamate. L-Glutamate 5-semialdehyde + NAD+ + H2O <=> L-Glutamate + NADH + H+ (R00245, EC 1.2.1.88). Catalysed by 1-pyrroline-5-carboxylate dehydrogenase: BI350_05140.
- 3'-Phosphoadenylyl sulfate <=> Adenylyl sulfate. 3'-Phosphoadenylyl sulfate + H2O <=> Adenylyl sulfate + Orthophosphate (R00508, EC 3.1.3.7). Catalysed by bifunctional oligoribonuclease and PAP phosphatase NrnA: BI350_06525.
- Galactitol <=> Galactitol 1-phosphate. Galactitol + Protein N(pi)-phospho-L-histidine <=> Galactitol 1-phosphate + Protein histidine (R05570, EC 2.7.1.200). Catalysed by galactitol PTS system EIIB component: BI350_14845; galactitol PTS system EIIC component: BI350_14840.
- sn-Glycerol 3-phosphate <=> Glycerone phosphate. sn-Glycerol 3-phosphate + NAD+ <=> Glycerone phosphate + NADH + H+ (R00842, EC 1.1.1.94). Catalysed by glycerol-3-phosphate dehydrogenase (NAD(P)+): BI350_11370.
- sn-Glycerol 3-phosphate <=> Glycerone phosphate. sn-Glycerol 3-phosphate + NADP+ <=> Glycerone phosphate + NADPH + H+ (R00844, EC 1.1.1.94). Catalysed by glycerol-3-phosphate dehydrogenase (NAD(P)+): BI350_11370.
- sn-Glycerol 3-phosphate <=> Glycerol. ATP + Glycerol <=> ADP + sn-Glycerol 3-phosphate (R00847, EC 2.7.1.30). Catalysed by glycerol kinase: BI350_06805.
- sn-Glycerol 3-phosphate <=> Glycerone phosphate. sn-Glycerol 3-phosphate + FAD <=> Glycerone phosphate + FADH2 (R00848, EC 1.1.5.3). Catalysed by glycerol-3-phosphate dehydrogenase: BI350_06790.
- sn-Glycerol 3-phosphate <=> 1-Acyl-sn-glycerol 3-phosphate. Acyl phosphate + sn-Glycerol 3-phosphate <=> 1-Acyl-sn-glycerol 3-phosphate + Orthophosphate (R12241, EC 2.3.1.275). Catalysed by acyl phosphate:glycerol-3-phosphate acyltransferase: BI350_09070, BI350_09620.
- 1,2-Diacyl-sn-glycerol <=> Phosphatidate. ATP + 1,2-Diacyl-sn-glycerol <=> ADP + Phosphatidate (R02240, EC 2.7.1.107). Catalysed by diacylglycerol kinase (ATP): BI350_03695.
- Diglucosyldiacylglycerol <=> Glycerophosphoglycoglycerolipid. Phosphatidylglycerol + Diglucosyldiacylglycerol <=> 1,2-Diacyl-sn-glycerol + Glycerophosphoglycoglycerolipid (R05081, EC 2.7.8.20). Catalysed by lipoteichoic acid synthase: BI350_10110.
- alpha-Kojibiosyldiacylglycerol <=> Glycerophosphoglycoglycerolipid. Phosphatidylglycerol + alpha-Kojibiosyldiacylglycerol <=> 1,2-Diacyl-sn-glycerol + Glycerophosphoglycoglycerolipid (R10849, EC 2.7.8.20). Catalysed by lipoteichoic acid synthase: BI350_10110.
- 5-Dehydro-4-deoxy-D-glucuronate <=> (4S)-4,6-Dihydroxy-2,5-dioxohexanoate (R04383, EC 5.3.1.17). Catalysed by 4-deoxy-L-threo-5-hexosulose-uronate ketol-isomerase: BI350_14455.
- CDP-diacylglycerol <=> Phosphatidylglycerophosphate. CDP-diacylglycerol + sn-Glycerol 3-phosphate <=> CMP + Phosphatidylglycerophosphate (R01801, EC 2.7.8.5). Catalysed by CDP-diacylglycerol---glycerol-3-phosphate 3-phosphatidyltransferase: BI350_12155.
- Phosphatidylglycerophosphate <=> Phosphatidylglycerol. Phosphatidylglycerophosphate + H2O <=> Phosphatidylglycerol + Orthophosphate (R02029, EC 3.1.3.27). Catalysed by phosphatidylglycerophosphatase: BI350_10525.
- Cardiolipin <=> Phosphatidylglycerol. 2 Phosphatidylglycerol <=> Cardiolipin + Glycerol (R07390, EC 2.7.8.-). Catalysed by cardiolipin synthase A/B: BI350_02905.
- D-Glucose 6-phosphate <=> D-Fructose 6-phosphate (R00771, EC 5.3.1.9). Catalysed by glucose-6-phosphate isomerase: BI350_14310.
- D-Ornithine <=> 5-Amino-2-oxopentanoic acid. D-Ornithine + 2-Oxo acid <=> 5-Amino-2-oxopentanoic acid + D-Amino acid (R02459, EC 2.6.1.21). Catalysed by D-alanine transaminase: BI350_06300.
- Glutathione <=> Cys-Gly. Glutathione + H2O <=> Cys-Gly + L-Glutamate (R00494, EC 3.4.19.13). Catalysed by gamma-glutamyltranspeptidase / glutathione hydrolase: BI350_08145, BI350_15455.
- Cys-Gly <=> Glycine + L-Cysteine. Cys-Gly + H2O <=> L-Cysteine + Glycine (R00899, EC 3.4.11.1). Catalysed by leucyl aminopeptidase: BI350_05010, BI350_05520.
- Glutathione <=> (5-L-Glutamyl)-L-amino acid. Glutathione + L-Amino acid <=> Cys-Gly + (5-L-Glutamyl)-L-amino acid (R01262, EC 2.3.2.2). Catalysed by gamma-glutamyltranspeptidase / glutathione hydrolase: BI350_08145, BI350_15455.
- R-S-Glutathione <=> R-S-Cysteinylglycine. R-S-Glutathione + H2O <=> R-S-Cysteinylglycine + L-Glutamate (R03916, EC 2.3.2.2). Catalysed by gamma-glutamyltranspeptidase / glutathione hydrolase: BI350_08145, BI350_15455.
- R-S-Cysteinylglycine <=> S-Substituted L-cysteine. R-S-Cysteinylglycine + H2O <=> S-Substituted L-cysteine + Glycine (R04951, EC 3.4.11.1). Catalysed by leucyl aminopeptidase: BI350_05010, BI350_05520.
- Nitroalkane <=> Nitrite. Ethylnitronate + Oxygen + Reduced FMN <=> Acetaldehyde + Nitrite + FMN + H2O (R00025, EC 1.13.12.16). Catalysed by nitronate monooxygenase: BI350_02405, BI350_09710.
- (R)-Malate <=> Pyruvate. (R)-Malate + NAD+ <=> Pyruvate + CO2 + NADH + H+ (R00215, EC 1.1.1.83). Catalysed by tartrate dehydrogenase/decarboxylase / D-malate dehydrogenase: BI350_08135.
- 4-Hydroxy-2-oxoglutarate <=> Glyoxylate. 4-Hydroxy-2-oxoglutarate <=> Pyruvate + Glyoxylate (R00470, EC 4.1.3.42). Catalysed by 2-dehydro-3-deoxyphosphogluconate aldolase / (4S)-4-hydroxy-2-oxoglutarate aldolase: BI350_14465.
- L-Asparagine <=> L-Aspartate. L-Asparagine + H2O <=> L-Aspartate + Ammonia (R00485, EC 3.5.1.1). Catalysed by L-asparaginase: BI350_01765.
- ITP <=> IDP. ITP + H2O <=> IDP + Orthophosphate (R00719, EC 3.6.1.73). Catalysed by inosine/xanthosine triphosphatase: BI350_06325.
- ITP <=> IMP. ITP + H2O <=> IMP + Diphosphate (R00720, EC 3.6.1.66). Catalysed by XTP/dITP diphosphohydrolase: BI350_06990.
- ITP <=> IDP. ATP + IDP <=> ADP + ITP (R00722, EC 2.7.4.6). Catalysed by nucleoside-diphosphate kinase: BI350_11320.
- D-Ribose <=> D-Ribose 5-phosphate. ATP + D-Ribose <=> ADP + D-Ribose 5-phosphate (R01051, EC 2.7.1.15). Catalysed by ribokinase: BI350_11880.
- ADP-ribose <=> D-Ribose 5-phosphate. ADP-ribose + H2O <=> AMP + D-Ribose 5-phosphate (R01054, EC 3.6.1.13, 3.6.1.-). Catalysed by ADP-ribose diphosphatase: BI350_11565.
- Butanal <=> Butanoyl-CoA. Butanal + CoA + NAD+ <=> Butanoyl-CoA + NADH + H+ (R01172, EC 1.2.1.10). Catalysed by acetaldehyde dehydrogenase (acetylating): BI350_03495; acetaldehyde dehydrogenase: BI350_00160.
- Butanoylphosphate <=> Butanoyl-CoA. Butanoyl-CoA + Orthophosphate <=> CoA + Butanoylphosphate (R01174, EC 2.3.1.19). Catalysed by phosphate butyryltransferase: BI350_09850.
- O-Acetyl-L-homoserine <=> L-Homocysteine. O-Acetyl-L-homoserine + Hydrogen sulfide <=> L-Homocysteine + Acetate (R01287, EC 2.5.1.49). Catalysed by O-acetylhomoserine (thiol)-lyase: BI350_00215.
- Acyl-[acyl-carrier protein] <=> trans-2,3-Dehydroacyl-[acyl-carrier protein]. Acyl-[acyl-carrier protein] + NADP+ <=> trans-2,3-Dehydroacyl-[acyl-carrier protein] + NADPH + H+ (R01404, EC 1.3.1.10, 1.3.1.104). Catalysed by enoyl-[acyl-carrier protein] reductase I: BI350_09550, BI350_10015; enoyl-[acyl-carrier protein] reductase III: BI350_04045.
- D-Xylose <=> D-Xylulose (R01432, EC 5.3.1.5). Catalysed by xylose isomerase: BI350_14965.
- Cob(I)alamin <=> Cobamide coenzyme. ATP + Cob(I)alamin <=> Triphosphate + Cobamide coenzyme (R01492, EC 2.5.1.17). Catalysed by cob(I)alamin adenosyltransferase: BI350_15775.
- Deoxycytidine <=> dCMP. ATP + Deoxycytidine <=> ADP + dCMP (R01666, EC 2.7.1.74). Catalysed by deoxyadenosine/deoxycytidine kinase: BI350_01065.
- (R)-S-Lactoylglutathione <=> (R)-Lactate. (R)-S-Lactoylglutathione + H2O <=> Glutathione + (R)-Lactate (R01736, EC 3.1.2.6). Catalysed by hydroxyacylglutathione hydrolase: BI350_10095.
- 2-Keto-D-gluconic acid <=> D-Gluconic acid. D-Gluconic acid + NADP+ <=> 2-Keto-D-gluconic acid + NADPH + H+ (R01739, EC 1.1.1.215). Catalysed by glyoxylate/hydroxypyruvate/2-ketogluconate reductase: BI350_03895, BI350_16280.
- O-Acetyl-L-homoserine <=> L-Homoserine. Acetyl-CoA + L-Homoserine <=> CoA + O-Acetyl-L-homoserine (R01776, EC 2.3.1.31). Catalysed by homoserine O-acetyltransferase/O-succinyltransferase: BI350_00210; homoserine O-succinyltransferase/O-acetyltransferase: BI350_05755.
- O-Acetyl-L-homoserine <=> L-Homocysteine. O-Acetyl-L-homoserine + Thiosulfate + Thioredoxin + H+ <=> L-Homocysteine + Sulfite + Thioredoxin disulfide + Acetate (R02026). Catalysed by cystathionine gamma-synthase: BI350_03460; O-acetylhomoserine (thiol)-lyase: BI350_00215.
- Imidazole-4-acetaldehyde <=> Imidazole-4-acetate. Imidazole-4-acetaldehyde + NAD+ + H2O <=> Imidazole-4-acetate + NADH + H+ (R04065, EC 1.2.1.3). Catalysed by aldehyde dehydrogenase (NAD+): BI350_08265, BI350_13365, BI350_14150, BI350_14830.
- Nicotinamide-beta-riboside <=> Nicotinamide. Nicotinamide-beta-riboside + Orthophosphate <=> Nicotinamide + alpha-D-Ribose 1-phosphate (R02294, EC 2.4.2.1). Catalysed by purine-nucleoside phosphorylase: BI350_09210.
- Nicotinamide D-ribonucleotide <=> NAD+. ATP + Nicotinamide D-ribonucleotide <=> Diphosphate + NAD+ (R00137, EC 2.7.7.18). Catalysed by nicotinate-nucleotide adenylyltransferase: BI350_10505.
- Deoxycytidine <=> Deoxyuridine. Deoxycytidine + H2O <=> Deoxyuridine + Ammonia (R02485, EC 3.5.4.5). Catalysed by cytidine deaminase: BI350_10285.
- Deoxyuridine <=> dUMP. ATP + Deoxyuridine <=> ADP + dUMP (R02099, EC 2.7.1.21). Catalysed by thymidine kinase: BI350_15675.
- Deoxyuridine <=> Uracil. Deoxyuridine + Orthophosphate <=> Uracil + 2-Deoxy-D-ribose 1-phosphate (R02484, EC 2.4.2.2, 2.4.2.1). Catalysed by pyrimidine-nucleoside phosphorylase: deoA; purine-nucleoside phosphorylase: BI350_09210.
- (R)-S-Lactoylglutathione <=> Methylglyoxal. (R)-S-Lactoylglutathione <=> Glutathione + Methylglyoxal (R02530, EC 4.4.1.5). Catalysed by lactoylglutathione lyase: BI350_09480.
- beta-D-Fructose 6-phosphate <=> alpha-D-Glucose 6-phosphate. alpha-D-Glucose 6-phosphate <=> beta-D-Fructose 6-phosphate (R02740, EC 5.3.1.9). Catalysed by glucose-6-phosphate isomerase: BI350_14310.
- 2-Deoxy-D-ribose 1-phosphate <=> 2-Deoxy-D-ribose 5-phosphate (R02749, EC 5.4.2.7). Catalysed by phosphopentomutase: BI350_11545.
- 2-Deoxy-D-ribose 5-phosphate <=> D-Glyceraldehyde 3-phosphate. 2-Deoxy-D-ribose 5-phosphate <=> D-Glyceraldehyde 3-phosphate + Acetaldehyde (R01066, EC 4.1.2.4). Catalysed by deoxyribose-phosphate aldolase: BI350_10345.
- 2-Deoxy-D-ribose 5-phosphate <=> Deoxyribose. 2-Deoxy-D-ribose 5-phosphate + ADP <=> Deoxyribose + ATP (R02750, EC 2.7.1.15). Catalysed by ribokinase: BI350_11880.
- 3-Oxoacyl-[acyl-carrier protein] <=> (3R)-3-Hydroxyacyl-[acyl-carrier protein]. (3R)-3-Hydroxyacyl-[acyl-carrier protein] + NADP+ <=> 3-Oxoacyl-[acyl-carrier protein] + NADPH + H+ (R02767, EC 1.1.1.100). Catalysed by 3-oxoacyl-[acyl-carrier protein] reductase: BI350_07180, BI350_07935, BI350_08230, BI350_12170, BI350_14750.
- (3R)-3-Hydroxyacyl-[acyl-carrier protein] <=> trans-2,3-Dehydroacyl-[acyl-carrier protein]. (3R)-3-Hydroxyacyl-[acyl-carrier protein] <=> trans-2,3-Dehydroacyl-[acyl-carrier protein] + H2O (R10208, EC 4.2.1.59). Catalysed by 3-hydroxyacyl-[acyl-carrier-protein] dehydratase: BI350_15515.
- UDP-N-acetylmuramoyl-L-alanine <=> UDP-N-acetylmuramoyl-L-alanyl-D-glutamate. ATP + UDP-N-acetylmuramoyl-L-alanine + D-Glutamate <=> ADP + Orthophosphate + UDP-N-acetylmuramoyl-L-alanyl-D-glutamate (R02783, EC 6.3.2.9). Catalysed by UDP-N-acetylmuramoylalanine--D-glutamate ligase: murD (BI350_12915).
- UDP-N-acetylmuramoyl-L-alanyl-D-glutamate <=> UDP-N-acetylmuramoyl-L-alanyl-gamma-D-glutamyl-L-lysine. ATP + UDP-N-acetylmuramoyl-L-alanyl-D-glutamate + L-Lysine <=> ADP + Orthophosphate + UDP-N-acetylmuramoyl-L-alanyl-gamma-D-glutamyl-L-lysine (R02786, EC 6.3.2.7). Catalysed by UDP-N-acetylmuramoyl-L-alanyl-D-glutamate-L-lysine ligase: BI350_13355.
- UDPMurNAc(oyl-L-Ala-D-gamma-Glu-L-Lys-D-Ala-D-Ala) <=> MurAc(oyl-L-Ala-D-gamma-Glu-L-Lys-D-Ala-D-Ala)-diphospho-undecaprenol. UDPMurNAc(oyl-L-Ala-D-gamma-Glu-L-Lys-D-Ala-D-Ala) + di-trans,poly-cis-Undecaprenyl phosphate <=> UMP + MurAc(oyl-L-Ala-D-gamma-Glu-L-Lys-D-Ala-D-Ala)-diphospho-undecaprenol (R05629, EC 2.7.8.13). Catalysed by phospho-N-acetylmuramoyl-pentapeptide-transferase: BI350_12920.
- MurAc(oyl-L-Ala-D-gamma-Glu-L-Lys-D-Ala-D-Ala)-diphospho-undecaprenol <=> Undecaprenyl-diphospho-N-acetylmuramoyl-(N-acetylglucosamine)-L-alanyl-gamma-D-glutamyl-L-lysyl-D-alanyl-D-alanine. MurAc(oyl-L-Ala-D-gamma-Glu-L-Lys-D-Ala-D-Ala)-diphospho-undecaprenol + UDP-N-acetyl-alpha-D-glucosamine <=> Undecaprenyl-diphospho-N-acetylmuramoyl-(N-acetylglucosamine)-L-alanyl-gamma-D-glutamyl-L-lysyl-D-alanyl-D-alanine + UDP (R05662, EC 2.4.1.227). Catalysed by UDP-N-acetylglucosamine--N-acetylmuramyl-(pentapeptide) pyrophosphoryl-undecaprenol N-acetylglucosamine transferase: BI350_09235.
- XTP <=> Xanthosine 5'-phosphate. XTP + H2O <=> Xanthosine 5'-phosphate + Diphosphate (R02720, EC 3.6.1.66). Catalysed by XTP/dITP diphosphohydrolase: BI350_06990.
- Pantetheine <=> Pantetheine 4'-phosphate. ATP + Pantetheine <=> ADP + Pantetheine 4'-phosphate (R02971, EC 2.7.1.33). Catalysed by type III pantothenate kinase: BI350_00765.
- UDP-N-acetylmuramoyl-L-alanine <=> UDP-N-acetylmuramate. ATP + UDP-N-acetylmuramate + L-Alanine <=> ADP + Orthophosphate + UDP-N-acetylmuramoyl-L-alanine (R03193, EC 6.3.2.8). Catalysed by UDP-N-acetylmuramate--alanine ligase: BI350_06350.
- O-Acetyl-L-homoserine <=> L-Cystathionine. O-Acetyl-L-homoserine + L-Cysteine <=> L-Cystathionine + Acetate (R03217, EC 2.5.1.48). Catalysed by cystathionine gamma-synthase: BI350_03460.
- 4-Trimethylammoniobutanal <=> 4-Trimethylammoniobutanoate. 4-Trimethylammoniobutanal + NAD+ + H2O <=> 4-Trimethylammoniobutanoate + NADH + H+ (R03283, EC 1.2.1.3). Catalysed by aldehyde dehydrogenase (NAD+): BI350_08265, BI350_13365, BI350_14150, BI350_14830.
- 3-Hydroxyphenylacetate <=> 3,4-Dihydroxyphenylacetate. 3-Hydroxyphenylacetate + Oxygen + NADH + H+ <=> 3,4-Dihydroxyphenylacetate + NAD+ + H2O (R03299, EC 1.14.14.9). Catalysed by 4-hydroxyphenylacetate 3-monooxygenase: BI350_00185.
- 2-Carboxy-2,5-dihydro-5-oxofuran-2-acetate <=> 2-Oxo-2,3-dihydrofuran-5-acetate. 2-Carboxy-2,5-dihydro-5-oxofuran-2-acetate <=> 2-Oxo-2,3-dihydrofuran-5-acetate + CO2 (R03470, EC 4.1.1.44). Catalysed by 4-carboxymuconolactone decarboxylase: BI350_08280.
- 2',3'-Cyclic AMP <=> 3'-AMP. 2',3'-Cyclic AMP + H2O <=> 3'-AMP (R03537, EC 3.1.4.16). Catalysed by 2',3'-cyclic-nucleotide 2'-phosphodiesterase: BI350_12135.
- 2',3'-Cyclic UMP <=> 3'-UMP. 2',3'-Cyclic UMP + H2O <=> 3'-UMP (R03538, EC 3.1.4.16). Catalysed by 2',3'-cyclic-nucleotide 2'-phosphodiesterase: BI350_12135.
- Carbamate <=> Carbamoyl phosphate. ATP + Carbamate <=> ADP + Carbamoyl phosphate (R01395, EC 6.3.5.5). Catalysed by carbamoyl-phosphate synthase large subunit: BI350_12790; carbamoyl-phosphate synthase small subunit: BI350_12795.
- D-Allose 6-phosphate <=> D-Allulose 6-phosphate (R09030, EC 5.3.1.6). Catalysed by ribose 5-phosphate isomerase B: BI350_15635.
- L-Selenocysteine <=> L-Alanine + Hydrogen selenide. L-Selenocysteine + Reduced acceptor <=> Hydrogen selenide + L-Alanine + Acceptor (R03599, EC 4.4.1.16). Catalysed by cysteine desulfurase / selenocysteine lyase: BI350_04855.
- Phylloquinone <=> Phylloquinol. Phylloquinone + NADH + H+ <=> Phylloquinol + NAD+ (R03816, EC 1.6.5.2). Catalysed by NAD(P)H dehydrogenase (quinone): BI350_01875, BI350_02500.
- Glutaminyl-tRNA <=> L-Glutamyl-tRNA(Gln). Glutaminyl-tRNA + L-Glutamate + Orthophosphate + ADP <=> L-Glutamyl-tRNA(Gln) + L-Glutamine + ATP + H2O (R03905, EC 6.3.5.7). Catalysed by aspartyl-tRNA(Asn)/glutamyl-tRNA(Gln) amidotransferase subunit A: gatA (BI350_03685), BI350_08190, BI350_10695; aspartyl-tRNA(Asn)/glutamyl-tRNA(Gln) amidotransferase subunit B: BI350_03690; aspartyl-tRNA(Asn)/glutamyl-tRNA(Gln) amidotransferase subunit C: BI350_03680.
- L-Glutamyl-tRNA(Gln) <=> L-Glutamate. ATP + L-Glutamate + tRNA(Gln) <=> AMP + Diphosphate + L-Glutamyl-tRNA(Gln) (R03651, EC 6.1.1.24). Catalysed by nondiscriminating glutamyl-tRNA synthetase: BI350_01990.
- 2',3'-Cyclic CMP <=> 3'-CMP. 2',3'-Cyclic CMP + H2O <=> 3'-CMP (R03929, EC 3.1.4.16). Catalysed by 2',3'-cyclic-nucleotide 2'-phosphodiesterase: BI350_12135.
- 2-Methylbut-2-enoyl-CoA <=> (S)-2-Methylbutanoyl-CoA. (S)-2-Methylbutanoyl-CoA + Acceptor <=> 2-Methylbut-2-enoyl-CoA + Reduced acceptor (R03172, EC 1.3.8.1, 1.3.8.7). Catalysed by butyryl-CoA dehydrogenase: BI350_07825, BI350_15740; acyl-CoA dehydrogenase: BI350_06125, BI350_07135, BI350_07175.
- 4-Hydroxyphenylethanol <=> 4-Hydroxyphenylacetaldehyde. 4-Hydroxyphenylethanol + NAD+ <=> 4-Hydroxyphenylacetaldehyde + NADH + H+ (R04304, EC 1.1.1.90). Catalysed by aryl-alcohol dehydrogenase: BI350_15095.
- 5-Hydroxyindoleacetaldehyde <=> 5-Hydroxyindoleacetate. 5-Hydroxyindoleacetaldehyde + NAD+ + H2O <=> 5-Hydroxyindoleacetate + H+ + NADH (R04903, EC 1.2.1.3). Catalysed by aldehyde dehydrogenase (NAD+): BI350_08265, BI350_13365, BI350_14150, BI350_14830.
- L-Selenocysteine <=> L-Selenocystathionine. O-Phosphorylhomoserine + L-Selenocysteine <=> L-Selenocystathionine + Orthophosphate (R04944, EC 2.5.1.48). Catalysed by cystathionine gamma-synthase: BI350_03460.
- L-Selenocystathionine <=> Selenohomocysteine. L-Selenocystathionine + H2O <=> Selenohomocysteine + Ammonia + Pyruvate (R04941, EC 4.4.1.13). Catalysed by cysteine-S-conjugate beta-lyase: BI350_05090.
- L-Selenomethionine <=> Methaneselenol. L-Selenomethionine + H2O <=> Methaneselenol + Ammonia + 2-Oxobutanoate (R04770, EC 4.4.1.11). Catalysed by methionine-gamma-lyase: BI350_06420, BI350_14570.
- L-Selenomethionine <=> Selenomethionyl-tRNA(Met). ATP + L-Selenomethionine + tRNA(Met) <=> AMP + Diphosphate + Selenomethionyl-tRNA(Met) (R04773, EC 6.1.1.10). Catalysed by methionyl-tRNA synthetase: BI350_00925.
- L-Selenocysteine <=> L-Selenocystathionine. O-Succinyl-L-homoserine + L-Selenocysteine <=> L-Selenocystathionine + Succinate (R04946, EC 2.5.1.48). Catalysed by cystathionine gamma-synthase: BI350_03460.
- 2',3'-Cyclic GMP <=> Guanosine 3'-phosphate. 2',3'-Cyclic GMP + H2O <=> Guanosine 3'-phosphate (R05135, EC 3.1.4.16). Catalysed by 2',3'-cyclic-nucleotide 2'-phosphodiesterase: BI350_12135.
- trans-3-Chloroacrylic acid <=> trans-3-Chloroallyl aldehyde. trans-3-Chloroallyl aldehyde + H2O <=> trans-3-Chloroacrylic acid + 2 H+ (R05237, EC 1.2.1.3). Catalysed by aldehyde dehydrogenase (NAD+): BI350_08265, BI350_13365, BI350_14150, BI350_14830.
- cis-3-Chloroacrylic acid <=> cis-3-Chloroallyl aldehyde. cis-3-Chloroallyl aldehyde + H2O <=> cis-3-Chloroacrylic acid + 2 H+ (R05238, EC 1.2.1.3). Catalysed by aldehyde dehydrogenase (NAD+): BI350_08265, BI350_13365, BI350_14150, BI350_14830.
- Chloroacetic acid <=> Chloroacetaldehyde. Chloroacetaldehyde + NAD+ + H2O <=> Chloroacetic acid + NADH + H+ (R05286, EC 1.2.1.3). Catalysed by aldehyde dehydrogenase (NAD+): BI350_08265, BI350_13365, BI350_14150, BI350_14830.
- Chloroacetic acid <=> Glycolate. Chloroacetic acid + H2O <=> Glycolate + Hydrochloric acid (R05287, EC 3.8.1.2). Catalysed by 2-haloacid dehalogenase: BI350_01835.
- Adipyl-CoA <=> 5-Carboxy-2-pentenoyl-CoA. Adipyl-CoA + FAD <=> 5-Carboxy-2-pentenoyl-CoA + FADH2 (R06943, EC 1.3.99.-). Catalysed by acyl-CoA dehydrogenase: BI350_07205.
- 4-Chlorocatechol <=> 5-Chloro-2-hydroxymuconic semialdehyde. 4-Chlorocatechol + Oxygen <=> 5-Chloro-2-hydroxymuconic semialdehyde (R05406, EC 1.13.11.2). Catalysed by catechol 2,3-dioxygenase: BI350_00330, BI350_11110.
- (R,R)-Tartaric acid <=> 2-Hydroxy-3-oxosuccinate. (R,R)-Tartaric acid + NAD+ <=> 2-Hydroxy-3-oxosuccinate + NADH + H+ (R06180, EC 1.1.1.93). Catalysed by tartrate dehydrogenase/decarboxylase / D-malate dehydrogenase: BI350_08135.
- (R)-Lipoate <=> Lipoyl-AMP. ATP + (R)-Lipoate <=> Diphosphate + Lipoyl-AMP (R07770, EC 6.3.1.20). Catalysed by lipoate---protein ligase: BI350_13970.
- (S)-2-Aminobutanoate <=> 2-Oxobutanoate. (S)-2-Aminobutanoate + 2-Oxoglutarate <=> 2-Oxobutanoate + L-Glutamate (R10991, EC 2.6.1.42). Catalysed by branched-chain amino acid aminotransferase: BI350_11585.
- (R)-Lipoate <=> Enzyme N6-(lipoyl)lysine. ATP + (R)-Lipoate + [Lipoyl-carrier protein]-L-lysine <=> Protein N6-(lipoyl)lysine + AMP + Diphosphate (R11143, EC 6.3.1.20). Catalysed by lipoate---protein ligase: BI350_13970.
- Acyl-[acyl-carrier protein] <=> Acyl phosphate. Acyl-[acyl-carrier protein] + Orthophosphate <=> Acyl phosphate + Acyl-carrier protein (R12240, EC 2.3.1.274). Catalysed by phosphate acyltransferase: BI350_12660.
- (R)-Lipoate <=> Lipoylprotein. ATP + (R)-Lipoate + Glycine cleavage system H <=> Lipoylprotein + AMP + Diphosphate (R12433, EC 6.3.1.20). Catalysed by lipoate---protein ligase: BI350_13970.
- Dihydrolipoate <=> Dihydrolipoyl-AMP. ATP + Dihydrolipoate <=> Dihydrolipoyl-AMP + Diphosphate (R12434). Catalysed by lipoate---protein ligase: BI350_13970.
- Acyl-[acyl-carrier protein] + Malonyl-[acyl-carrier protein] <=> 3-Oxoacyl-[acyl-carrier protein] + CO2 + Acyl-carrier protein (R02768, EC 2.3.1.179). Catalysed by 3-oxoacyl-[acyl-carrier-protein] synthase II: BI350_13540, BI350_15070.

## Other genes on the map
- BI350_15600: F0F1 ATP synthase subunit A [K02108]
- BI350_15590: ATP synthase F0 subunit B [K02109]
- BI350_15595: F0F1 ATP synthase subunit C [K02110]
- BI350_15580: F0F1 ATP synthase subunit alpha [K02111; EC 7.1.2.2, 7.2.2.1]
- BI350_15570: F0F1 ATP synthase subunit beta [K02112; EC 7.1.2.2, 7.2.2.1]
- BI350_15585: F0F1 ATP synthase subunit delta [K02113]
- BI350_15565: F0F1 ATP synthase subunit epsilon [K02114]
- BI350_15575: F0F1 ATP synthase subunit gamma [K02115]
- BI350_07110: cytochrome C [K02274; EC 7.1.1.9]
- BI350_13090: cytochrome ubiquinol oxidase subunit I [K02274; EC 7.1.1.9]
- BI350_07115: cytochrome C oxidase subunit II [K02275; EC 7.1.1.9]
- BI350_13095: cytochrome c oxidase subunit II [K02275; EC 7.1.1.9]
- BI350_13085: cytochrome (ubi)quinol oxidase subunit III [K02276; EC 7.1.1.9]
- BI350_13080: cytochrome B6 [K02277; EC 7.1.1.9]
- BI350_14050: glucosamine-6-phosphate deaminase [K02564; EC 3.5.99.6]
- BI350_06395: peptidoglycan glycosyltransferase [K03693]
- BI350_04985: FAD-dependent oxidoreductase [K03885; EC 1.6.5.9]
- BI350_11265: menaquinol-cytochrome C reductase [K03886; EC 7.1.1.8]
- BI350_11260: cytochrome b6 [K03887; EC 7.1.1.8]
- BI350_11255: cytochrome C oxidase Cbb3 [K03888; EC 7.1.1.8]
- BI350_11165: hypothetical protein [K05366; EC 2.4.99.28, 3.4.16.4]
- BI350_01100: D-alanyl-D-alanine carboxypeptidase [K07258; EC 3.4.16.4]
- BI350_01740: hypothetical protein [K07258; EC 3.4.16.4]
- BI350_11490: D-alanyl-D-alanine carboxypeptidase [K07258; EC 3.4.16.4]
- BI350_01480: D-alanyl-D-alanine carboxypeptidase/D-alanyl-D-alanine-endopeptidase [K07259; EC 3.4.16.4, 3.4.21.-]
- BI350_15300: D-alanyl-D-alanine carboxypeptidase/D-alanyl-D-alanine-endopeptidase [K07259; EC 3.4.16.4, 3.4.21.-]
- BI350_02900: hypothetical protein [K07260; EC 3.4.17.14]
- BI350_12925: stage V sporulation protein D [K08384]
- BI350_12930: penicillin-binding protein [K08724]
- BI350_08185: penicillin-binding protein [K12555; EC 2.4.99.28, 3.4.16.4]
- BI350_05070: penicillin-binding protein [K18770; EC 2.4.99.28, 3.4.16.4]
- BI350_15840: penicillin-binding protein [K21464; EC 2.4.99.28, 3.4.16.4]
- BI350_10140: penicillin-binding protein [K21465]
- BI350_13630: hypothetical protein [K29029; EC 5.3.2.2]

## Modules complete in this genome
- Lysine biosynthesis, DAP dehydrogenase pathway, aspartate => lysine (M00526)
- Valine/isoleucine biosynthesis, pyruvate => valine / 2-oxobutanoate => isoleucine (M00019)
- Serine biosynthesis, glycerate-3P => serine (M00020)
- Cysteine biosynthesis, serine => cysteine (M00021)
- Shikimate pathway, phosphoenolpyruvate + erythrose-4P => chorismate (M00022)
- C10-C20 isoprenoid biosynthesis, bacteria (M00364)
- Pyrimidine ribonucleotide biosynthesis, UMP => UDP/UTP,CDP/CTP (M00052)
- Deoxyribonucleotide biosynthesis, ADP/GDP/CDP/UDP => dATP/dGTP/dCTP/dUTP (M00053)
- beta-Oxidation, acyl-CoA synthesis (M00086)
- C1-unit interconversion, prokaryotes (M00140)
- Histidine degradation, histidine => N-formiminoglutamate => glutamate (M00045)
- Citrate cycle, first carbon oxidation, oxaloacetate => 2-oxoglutarate (M00010)
- Glyoxylate cycle (M00012)
- Glycolysis, core module involving three-carbon compounds (M00002)
- Gluconeogenesis, oxaloacetate => fructose-6P (M00003)
- PRPP biosynthesis, ribose-5P => PRPP (M00005)
- Pantothenate biosynthesis, valine/L-aspartate => pantothenate (M00119)
- Pentose phosphate pathway, non-oxidative phase, fructose-6P => ribose-5P (M00007)
- Proline biosynthesis, glutamate => proline (M00015)
- Threonine biosynthesis, aspartate => homoserine => threonine (M00018)
- Coenzyme A biosynthesis, pantothenate => CoA (M00120)
- Biotin biosynthesis, pimeloyl-ACP/CoA => biotin (M00123)
- C5 isoprenoid biosynthesis, non-mevalonate pathway (M00096)
- Cytochrome bc1 complex respiratory unit (M00151)
- Cytochrome c oxidase, prokaryotes (M00155)
- Glycine cleavage system (M00621)
- Isoleucine biosynthesis, threonine => 2-oxobutanoate => isoleucine (M00570)
- Catechol meta-cleavage, catechol => acetyl-CoA / 4-methylcatechol => propanoyl-CoA (M00569)
- F-type ATPase, prokaryotes and chloroplasts (M00157)
- Biotin biosynthesis, BioW pathway, pimelate => pimeloyl-CoA => biotin (M00577)
- Phosphate acetyltransferase-acetate kinase pathway, acetyl-CoA => acetate (M00579)
- Fatty acid biosynthesis, initiation (M00082)
- Fatty acid biosynthesis, elongation (M00083)
- beta-Oxidation (M00087)
- Arginine biosynthesis, ornithine => arginine (M00844)
- Lipoic acid biosynthesis, animals and bacteria, octanoyl-ACP => dihydrolipoyl-H => dihydrolipoyl-E2 (M00883)
- Molybdenum cofactor biosynthesis, GTP => molybdenum cofactor (M00880)
- Pyrimidine deoxyribonucleotide biosynthesis, UDP => dTTP (M00938)
- Proline degradation, proline => glutamate (M00970)
- Proline metabolism (M00972)
- Heme biosynthesis, bacteria, glutamyl-tRNA => coproporphyrin III => heme (M00926)
- PreQ1 biosynthesis, GTP => 7-Aminomethyl-7-deazaguanine (M00988)
- UDP-ManNAcA biosynthesis, UDP-GlcNAc => UDP-ManNAcA (M01014)

## Related pathways
- Glycolysis / Gluconeogenesis; Citrate cycle (TCA cycle); Pentose phosphate pathway; Pentose and glucuronate interconversions; Fructose and mannose metabolism; Galactose metabolism; Fatty acid biosynthesis; Fatty acid degradation; Ubiquinone and other terpenoid-quinone biosynthesis; Oxidative phosphorylation; Arginine biosynthesis; Purine metabolism; Pyrimidine metabolism; Alanine, aspartate and glutamate metabolism; Glycine, serine and threonine metabolism; Monobactam biosynthesis; Cysteine and methionine metabolism; Valine, leucine and isoleucine degradation; Valine, leucine and isoleucine biosynthesis; Lysine biosynthesis; Lysine degradation; Arginine and proline metabolism; Carbapenem biosynthesis; Histidine metabolism; Tyrosine metabolism; Phenylalanine metabolism; Chlorocyclohexane and chlorobenzene degradation; Benzoate degradation; Tryptophan metabolism; Phenylalanine, tyrosine and tryptophan biosynthesis; Novobiocin biosynthesis; beta-Alanine metabolism; Taurine and hypotaurine metabolism; Phosphonate and phosphinate metabolism; Selenocompound metabolism; Cyanoamino acid metabolism; D-Amino acid metabolism; Glutathione metabolism; Starch and sucrose metabolism; Amino sugar and nucleotide sugar metabolism; Streptomycin biosynthesis; O-Antigen nucleotide sugar biosynthesis; O-Antigen repeat unit biosynthesis; Exopolysaccharide biosynthesis; Peptidoglycan biosynthesis; Teichoic acid biosynthesis; Glycerolipid metabolism; Inositol phosphate metabolism; Glycerophospholipid metabolism; alpha-Linolenic acid metabolism; Pyruvate metabolism; Dioxin degradation; Xylene degradation; Chloroalkane and chloroalkene degradation; Glyoxylate and dicarboxylate metabolism; Propanoate metabolism; Butanoate metabolism; C5-Branched dibasic acid metabolism; One carbon pool by folate; Methane metabolism; Carbon fixation by Calvin cycle; Other carbon fixation pathways; Thiamine metabolism; Riboflavin metabolism; Vitamin B6 metabolism; Nicotinate and nicotinamide metabolism; Pantothenate and CoA biosynthesis; Biotin metabolism; Lipoic acid metabolism; Folate biosynthesis; Porphyrin metabolism; Terpenoid backbone biosynthesis; Pinene, camphor and geraniol degradation; Nitrogen metabolism; Sulfur metabolism; Biosynthesis of various antibiotics; Biosynthesis of various plant secondary metabolites
